glutathione-peroxide redox reactions in an organism or community that the file does not name
Subsystem of filtered-Reactions.tbl (DriesClose/Validation-PaRMMoSaHN), a genome-scale metabolic model of an organism or community that the file does not name. It holds 5 reactions and 3 genes.

1. glutathione:NAD+ oxidoreductase (rxn00070_c0), EC 1.8.1.7, 1.6.4.2
   NAD + 2 GSH ⇌ H+ + NADH + Oxidized glutathione  (cytosol)
   Genes: MAHDIM_00650 or MAHDIM_11785

2. glutathione:NADP+ oxidoreductase (rxn00086_c0), EC 1.8.1.7, 1.6.4.2
   2 GSH + NADP ⇌ H+ + Oxidized glutathione + NADPH  (cytosol)
   Genes: MAHDIM_00650 or MAHDIM_11785

3. Glutathione:hydrogen-peroxide oxidoreductase (rxn00205_c0), EC 1.11.1.9
   2 GSH + H2O2 → 2 H2O + Oxidized glutathione  (cytosol)
   Genes: MAHDIM_07730

4. Glutathione: 5-HPETE oxidoreductase (rxn04840_c0), EC 1.11.1.9
   2 GSH + 5(S)-HPETE → H2O + Oxidized glutathione + 5-HETE  (cytosol)
   Genes: MAHDIM_07730

5. Glutathione: 15-HPETE oxidoreductase (rxn04841_c0), EC 1.11.1.9
   2 GSH + 15(S)-HPETE → H2O + Oxidized glutathione + 15(S)-HETE  (cytosol)
   Genes: MAHDIM_07730